One subsystem of workspaceWorkingMsiModel25Aug (franciscozorrilla/Chalmers-iGEM2018), a genome-scale metabolic model of an organism or community that the file does not name: 11 reactions.

1. HMR_2830, EC 2.3.1.7
   m00126c + m01597c -> m00127c + m02348c

2. HMR_2906, EC 2.3.1.21, 2.3.1.7
   m01597c + m03046c <-> m02348c + m03047c

3. HMR_2909, EC 2.3.1.21, 2.3.1.7
   m01597c + m02970c <-> m02348c + m02971c

4. HMR_2912, EC 2.3.1.21, 2.3.1.7
   m00025c + m02348c <-> m00024c + m01597c

5. HMR_2834, EC 2.3.1.7
   m00105c + m01597c -> m00106c + m02348c

6. HMR_2915, EC 2.3.1.21, 2.3.1.7
   m01597c + m02109c <-> m02110c + m02348c

7. HMR_2918, EC 2.3.1.21, 2.3.1.7
   m01597c + m02111c <-> m02112c + m02348c

8. HMR_2921, EC 2.3.1.21, 2.3.1.7
   m00134c + m02348c <-> m00133c + m01597c

9. HMR_2924, EC 2.3.1.21, 2.3.1.7
   m00131c + m02348c <-> m00130c + m01597c

10. HMR_2927, EC 2.3.1.21, 2.3.1.7
   m00110c + m02348c <-> m00109c + m01597c

11. HMR_2930, EC 2.3.1.21, 2.3.1.7
   m00113c + m02348c <-> m00112c + m01597c

Subsystem: Carnitine shuttle (endoplasmic reticular)